KBase model GCF_001442785.1: Lipopolysaccharide biosynthesis
Organism: Lysobacter capsici
18 reactions and 11 genes.
The model file names no subsystems; reactions are grouped by the subsystem or pathway that their identifiers have in BiGG, VMH, KEGG or MetaCyc, so a group may be only a fragment of its pathway.

- H2O + Phosphoenolpyruvate + D-Arabinose5-phosphate => Phosphate + 3-Deoxy-D-manno-octulosonate8-phosphate in the cytosol. phosphoenolpyruvate:D-arabinose-5-phosphate C-(1-carboxyvinyl)transferase (phosphate-hydrolysing, 2-carboxy-2-oxoethyl-forming) (EC 2.5.1.55, 4.1.2.16), encoded by LC55x_RS16490.
- H2O + 3-Deoxy-D-manno-octulosonate8-phosphate => Phosphate + KDO in the cytosol. 3-Deoxy-D-manno-octulosonate-8-phosphate 8-phosphohydrolase (EC 3.1.3.45), encoded by LC55x_RS05900.
- CTP + KDO => PPi + H+ + CMP-KDO in the cytosol. CTP:3-deoxy-D-manno-octulosonate cytidylyltransferase (EC 2.7.7.38), encoded by LC55x_RS09780.
- CMP-KDO + KDO-lipid IV(A) => CMP + H+ + kdo2-lipid iva in the cytosol. CMP-3-deoxy-D-manno-oct-2-ulosonate:(KDO)-lipid IVA 3-deoxy-D-manno-oct-2-ulosonate transferase (EC 2.4.99.13), no gene assigned.
- kdo2-lipid iva + Dodecanoyl-ACP => Lauroyl-KDO2-lipid IV(A) + ACP in the cytosol. Endotoxin Synthesis (lauroyl transferase) (EC 2.3.1.-, 2.3.1.241), encoded by LC55x_RS04060 and LC55x_RS22000.
- Lauroyl-KDO2-lipid IV(A) + Myristoyl-ACP => kdo2-lipid a + ACP in the cytosol. Endotoxin Synthesis (myristoyl transferase) (EC 2.3.1.-), no gene assigned.
- CMP-KDO + Lipid IV(A) => CMP + H+ + KDO-lipid IV(A) in the cytosol. CMP-3-deoxy-D-manno-oct-2-ulosonate:lipid IVA 3-deoxy-D-manno-oct-2-ulosonate transferase (EC 2.4.99.12), no gene assigned.
- UDP-N-acetylglucosamine + H+ + HMA => UDP-3-O-(beta-hydroxymyristoyl)-N-acetylglucosamine + ACP in the cytosol. (R)-3-Hydroxytetradecanoly-[acyl-carrier-protein]:UDP-N-acetyl-glucosamine 3-O-(3-hydroxytetradecanoyl)transferase (EC 2.3.1.129), encoded by LC55x_RS08335.
- H2O + UDP-3-O-(beta-hydroxymyristoyl)-N-acetylglucosamine <=> Acetate + UDP-3-O-(beta-hydroxymyristoyl)-D-glucosamine in the cytosol. UDP-3-O-[(3R)-3-hydroxymyristoyl]-N-acetylglucosamine amidohydrolase (EC 3.5.1.108), encoded by LC55x_RS18990.
- UDP-3-O-(beta-hydroxymyristoyl)-D-glucosamine + HMA => UDP-2,3-bis(3-hydroxytetradecanoyl)glucosamine + ACP in the cytosol. (3R)-3-hydroxymyristoyl-[acyl-carrier protein]:UDP-3-O-[(3R)-3-hydroxymyristoyl]-alpha-D-glucosamine N-acetyltransferase (EC 2.3.1.191), encoded by LC55x_RS08345.
- UDP-2,3-bis(3-hydroxytetradecanoyl)glucosamine + Lipid X <=> UDP + Lipid A disaccharide in the cytosol. UDP-2,3-bis(3-hydroxytetradecanoyl)glucosamine:2,3-bis-(3-hydroxytetradecanoyl)-alpha-D-glucosaminyl-1-phosphate 2,3-bis(3-hydroxytetradecanoyl)-glucosaminyltransferase (EC 2.4.1.182), encoded by LC55x_RS08325.
- ATP + Lipid A disaccharide <=> ADP + H+ + Lipid IV(A) in the cytosol. ATP:2,3,2',3'-tetrakis(3-hydroxytetradecanoyl)-D-glucosaminyl-beta-D-1,6-glucosaminyl-alpha-phosphate 4-O'-phosphotransferase (EC 2.7.1.130), encoded by LC55x_RS09775.
- H2O + UDP-2,3-bis(3-hydroxytetradecanoyl)glucosamine => 2 H+ + UMP + Lipid X in the cytosol. UDP-2,3-bis[(3R)-3-hydroxymyristoyl]-alpha-D-glucosamine 2,3-bis[(3R)-3-hydroxymyristoyl]-beta-D-glucosaminyl 1-phosphate phosphohydrolase (EC 3.6.1.54), encoded by LC55x_RS17110.
- Sedoheptulose7-phosphate => D-Glycero-D-manno-heptose7-phosphate in the cytosol. D-glycero-beta-D-manno-heptose-7-phosphate aldose-ketose-isomerase (EC 5.3.1.28), no gene assigned.
- ATP + D-Glycero-D-manno-heptose7-phosphate => ADP + H+ + D-Glycero-D-manno-heptose1-7-bisphosphate in the cytosol. ATP:D-glycero-beta-D-manno-heptose 7-phosphate 1-phosphotransferase (EC 2.7.1.167), no gene assigned.
- H2O + D-Glycero-D-manno-heptose1-7-bisphosphate => Phosphate + D-Glycero-D-manno-heptose1-phosphate in the cytosol. D-glycero-beta-D-manno-heptose 1,7-bisphosphate 7-phosphohydrolase (EC 3.1.3.82), no gene assigned.
- ATP + D-Glycero-D-manno-heptose1-phosphate => PPi + ADP-D-glycero-D-manno-heptose in the cytosol. ATP:D-glycero-beta-D-manno-heptose 1-phosphate adenylyltransferase (EC 2.7.7.70), no gene assigned.
- ADP-D-glycero-D-manno-heptose => ADP-L-glycero-D-manno-heptose in the cytosol. ADP-D-glycero-D-manno-heptose 6-epimerase (EC 5.1.3.20), no gene assigned.